N-Glycan biosynthesis in Arthrobacter aurescens (strain TC1)
Subsystem of Path2Models BMID000000140668, a genome-scale metabolic model of Arthrobacter aurescens (strain TC1). It holds 1 reaction and 1 gene.
The model assigns no subsystems; reactions are grouped by the KEGG pathway of their KEGG reaction, so a group may be only a fragment of its pathway. Arrows are two-way because the pipeline did not curate directions.

1. GDPmannose:dolichyl-phosphate O-beta-D-mannosyltransferase (MNXR59218_i), EC 2.4.1.83
   H(+) + GDP-alpha-D-mannose + Dolichyl phosphate ⇌ Dolichyl phosphate D-mannose + GDP(2-)  (intracellular)
   Genes: AAur_2188